Citric acid cycle in Ruminococcaceae bacterium D16
Subsystem of AGORA 1.03 Ruminococcaceae bacterium D16, a genome-scale metabolic model of Ruminococcaceae bacterium D16. It holds 7 reactions and 10 genes.

- Citrate -> acetate + Oxaloacetate in the cytosol. Citrate Lyase (EC 4.1.3.6), encoded by 552398.3.peg.1935 and 552398.3.peg.1936 and 552398.3.peg.1937.
- ATP + Oxaloacetate <-> ADP + carbon dioxide + Phosphoenolpyruvate in the cytosol. phosphoenolpyruvate carboxykinase, encoded by 552398.3.peg.1120.
- Isocitrate + Nicotinamide adenine dinucleotide phosphate -> 2-Oxoglutarate + carbon dioxide + Nicotinamide adenine dinucleotide phosphate - reduced in the cytosol. Isocitrate Dehydrogenase (NADP), encoded by 552398.3.peg.417.
- ATP + Bicarbonate + pyruvate -> ADP + proton + Oxaloacetate + hydrogenphosphate in the cytosol. pyruvate carboxylase (EC 6.4.1.1), encoded by 552398.3.peg.1155 or 552398.3.peg.2974 or 552398.3.peg.3171.
- Flavin adenine dinucleotide oxidized + Succinate <-> Flavin adenine dinucleotide reduced + Fumarate in the cytosol. succinate dehydrogenase (EC 1.3.5.1), no gene assigned.
- Fumarate + Water <-> (S)-malate(2-) in the cytosol. Fumarase (EC 4.2.1.2), encoded by 552398.3.peg.1245 or 552398.3.peg.1246.
- Flavin adenine dinucleotide reduced + Ubiquinone-8 <-> Flavin adenine dinucleotide oxidized + Ubiquinol-8 in the cytosol. succinate dehyrdogenase, no gene assigned.